ModelinRefCondition_ahdt (SystemsBioinformatics/cbmpy): Fatty acid biosynthesis
Organism: an organism or community that the file does not name
30 reactions.
The model file names no subsystems; reactions are grouped by the subsystem or pathway that their identifiers have in BiGG, VMH, KEGG or MetaCyc, so a group may be only a fragment of its pathway.

1. stearoyl-CoA desaturase (delta-9 desaturase)
   2 H+ + O2 + Octadecanoyl-ACP (n-C18_0ACP) + 2 Reduced ferredoxin → 2 H2O + cis-octadec-9-enoyl-[acyl-carrier protein] (n-C18_1) + 2 Oxidized ferredoxin  (cytosol)

2. glycerol-3-phosphate acyltransferase (C18_1)
   cis-octadec-9-enoyl-[acyl-carrier protein] (n-C18_1) + Glycerol 3-phosphate → acyl carrier protein + 1-octadec-9-enoyl-sn-glycerol 3-phosphate  (cytosol)

3. 1-octadec-enoyl-sn-glycerol 3-phosphate O-acyltransferase (n-C18_1)
   1-octadec-9-enoyl-sn-glycerol 3-phosphate + cis-octadec-9-enoyl-[acyl-carrier protein] (n-C18_1) → acyl carrier protein + 1,2-dioctadec-9-enoyl-sn-glycerol 3-phosphate  (cytosol)

4. CDP-diacylglycerol synthetase (n-C18_1)
   H+ + 1,2-dioctadec-9-enoyl-sn-glycerol 3-phosphate + CTP → Diphosphate + CDP-1,2-dioctadec-9-enoylglycerol  (cytosol)

5. Phosphatidylglycerol synthase (n-C18_1)
   CDP-1,2-dioctadec-9-enoylglycerol + Glycerol 3-phosphate → H+ + CMP + Phosphatidylglycerophosphate (dioctadec-9-enoyl, n-C18_1)  (cytosol)

6. phosphatidylglycerol phosphate phosphatase (n-C18_1)
   H2O + Phosphatidylglycerophosphate (dioctadec-9-enoyl, n-C18_1) → Phosphate + Phosphatidylglycerol (dioctadec-9-enoyl, n-C18_1)  (cytosol)

7. stearoyl-CoA desaturase (delta-12 desaturase)
   2 H+ + O2 + cis-octadec-9-enoyl-[acyl-carrier protein] (n-C18_1) + 2 Reduced ferredoxin → 2 H2O + linoleoyl-ACP (n-C18_2ACP) + 2 Oxidized ferredoxin  (cytosol)

8. stearoyl-CoA desaturase (delta-6 desaturase)
   2 H+ + O2 + linoleoyl-ACP (n-C18_2ACP) + 2 Reduced ferredoxin → 2 H2O + G-linolenoilACP + 2 Oxidized ferredoxin  (cytosol)

9. 1-octadec-enoyl-sn-glycerol 3-phosphate O-acyltransferase (n-C18_3)
   1-octadec-6-9-12trienoyl-sn-glycerol 3-phosphate + G-linolenoilACP → acyl carrier protein + 1,2-dioctadec-6-9-12-trienoyl-sn-glycerol 3-phosphate  (cytosol)

10. CDP-diacylglycerol synthetase (n-C18_3)
   H+ + 1,2-dioctadec-6-9-12-trienoyl-sn-glycerol 3-phosphate + CTP → Diphosphate + CDP-1,2-dioctadec-6-9-12-trienoylglycerol  (cytosol)

11. Phosphatidylglycerol synthase (n-C18_3)
   CDP-1,2-dioctadec-6-9-12-trienoylglycerol + Glycerol 3-phosphate → H+ + CMP + Phosphatidylglycerophosphate (dioctadec-6-9-12-trienoyl, n-C18_3)  (cytosol)

12. phosphatidylglycerol phosphate phosphatase (n-C18_3)
   H2O + Phosphatidylglycerophosphate (dioctadec-6-9-12-trienoyl, n-C18_3) → Phosphate + Phosphatidylglycerol (dioctadec-6-9-12-trienoyl, n-C18_3)  (cytosol)

13. glycerol-3-phosphate acyltransferase (C18_4)
   G-linolenoilACP + Glycerol 3-phosphate → acyl carrier protein + 1-octadec-6-9-12trienoyl-sn-glycerol 3-phosphate  (cytosol)

14. 1-octadec-enoyl-sn-glycerol 3-phosphate O-acyltransferase (n-C18_2)
   1-octadec-9-12-dienoyl-sn-glycerol 3-phosphate + linoleoyl-ACP (n-C18_2ACP) → acyl carrier protein + 1,2-dioctadec-9-12-dienoyl-sn-glycerol 3-phosphate  (cytosol)

15. CDP-diacylglycerol synthetase (n-C18_2)
   H+ + 1,2-dioctadec-9-12-dienoyl-sn-glycerol 3-phosphate + CTP → Diphosphate + CDP-1,2-dioctadec-9-12-dienoylglycerol  (cytosol)

16. Phosphatidylglycerol synthase (n-C18_2)
   CDP-1,2-dioctadec-9-12-dienoylglycerol + Glycerol 3-phosphate → H+ + CMP + Phosphatidylglycerophosphate (dioctadec-9-12-dienoyl, n-C18_2)  (cytosol)

17. phosphatidylglycerol phosphate phosphatase (n-C18_2)
   H2O + Phosphatidylglycerophosphate (dioctadec-9-12-dienoyl, n-C18_2) → Phosphate + Phosphatidylglycerol (dioctadec-9-12-dienoyl, n-C18_2)  (cytosol)

18. stearoyl-CoA desaturase (delta-15 desaturase)
   2 H+ + O2 + linoleoyl-ACP (n-C18_2ACP) + 2 Reduced ferredoxin → 2 H2O + 2 Oxidized ferredoxin + A-lineloyl-ACP (n-C18_3ACP)  (cytosol)

19. glycerol-3-phosphate acyltransferase (C18_3)
   A-lineloyl-ACP (n-C18_3ACP) + Glycerol 3-phosphate → acyl carrier protein + 1-octadec-9-12-15-trienoyl-sn-glycerol 3-phosphate  (cytosol)

20. 1-octadec-enoyl-sn-glycerol 3-phosphate O-acyltransferase (n-C18_3)
   A-lineloyl-ACP (n-C18_3ACP) + 1-octadec-9-12-15-trienoyl-sn-glycerol 3-phosphate → acyl carrier protein + 1,2-dioctadec-9-12-15-trienoyl-sn-glycerol 3-phosphate  (cytosol)

21. CDP-diacylglycerol synthetase (n-C18_3)
   H+ + 1,2-dioctadec-9-12-15-trienoyl-sn-glycerol 3-phosphate + CTP → Diphosphate + CDP-1,2-dioctadec-9-12-15-trienoylglycerol  (cytosol)

22. Phosphatidylglycerol synthase (n-C18_3)
   CDP-1,2-dioctadec-9-12-15-trienoylglycerol + Glycerol 3-phosphate → H+ + CMP + Phosphatidylglycerophosphate (dioctadec-9-12-15-trienoyl, n-C18_3)  (cytosol)

23. phosphatidylglycerol phosphate phosphatase (n-C18_3)
   H2O + Phosphatidylglycerophosphate (dioctadec-9-12-15-trienoyl, n-C18_3) → Phosphate + Phosphatidylglycerol (dioctadec-9-12-15-trienoyl, n-C18_3)  (cytosol)

24. stearoyl-CoA desaturase (delta-6 desaturase)
   2 H+ + O2 + 2 Reduced ferredoxin + A-lineloyl-ACP (n-C18_3ACP) → 2 H2O + OctadecatetraenoilACP + 2 Oxidized ferredoxin  (cytosol)

25. glycerol-3-phosphate acyltransferase (C18_3)
   OctadecatetraenoilACP + Glycerol 3-phosphate → acyl carrier protein + 1-octadec-6-9-12-15-tetraenoyl-sn-glycerol 3-phosphate  (cytosol)

26. 1-octadec-enoyl-sn-glycerol 3-phosphate O-acyltransferase (n-C18_4)
   1-octadec-6-9-12-15-tetraenoyl-sn-glycerol 3-phosphate + OctadecatetraenoilACP → acyl carrier protein + 1,2-dioctadec-6-9-12-15-tetraenoyl-sn-glycerol 3-phosphate  (cytosol)

27. CDP-diacylglycerol synthetase (n-C18_4)
   H+ + 1,2-dioctadec-6-9-12-15-tetraenoyl-sn-glycerol 3-phosphate + CTP → Diphosphate + CDP-1,2-dioctadec-6-9-12-15-tetraenoylglycerol  (cytosol)

28. Phosphatidylglycerol synthase (n-C18_4)
   CDP-1,2-dioctadec-6-9-12-15-tetraenoylglycerol + Glycerol 3-phosphate → H+ + CMP + Phosphatidylglycerophosphate (dioctadec-6-9-12-15-tetraenoyl, n-C18_4)  (cytosol)

29. phosphatidylglycerol phosphate phosphatase (n-C18_4)
   H2O + Phosphatidylglycerophosphate (dioctadec-6-9-12-15-tetraenoyl, n-C18_4) → Phosphate + Phosphatidylglycerol (dioctadec-6-9-12-15-tetraenoyl, n-C18_4)  (cytosol)

30. glycerol-3-phosphate acyltransferase (C18_2)
   linoleoyl-ACP (n-C18_2ACP) + Glycerol 3-phosphate → acyl carrier protein + 1-octadec-9-12-dienoyl-sn-glycerol 3-phosphate  (cytosol)